AGORA2 Lactobacillus delbrueckii ZN7a 9: Aminosugar metabolism
Organism: Lactobacillus delbrueckii ZN7a 9
11 reactions and 11 genes.
Reactions are grouped by the subsystem they have in other AGORA2 strains.

reaction | equation | compartment | EC | gene rule | PMID
N-Acetylglucosamine-6-Phosphate Deacetylase | N-acetyl-D-glucosamine 6-phosphate(2-) + H2O → Acetate + D-Glucosamine 6-phosphate | cytoplasm | 3.5.1.25 | B506_RS02105 | -
Glucosamine-6-Phosphate Deaminase | D-Glucosamine 6-phosphate + H2O → D-Fructose 6-phosphate + Ammonium | cytoplasm | 3.5.99.6 | B506_RS03265 | -
Glutamine-Fructose-6-Phosphate Transaminase | D-Fructose 6-phosphate + L-glutamine → D-Glucosamine 6-phosphate + L-glutamate | cytoplasm | 2.6.1.16 | 1217420.3.538.peg | -
Hexosaminidase | N,N-diacetylchitobiose + H2O ⇌ 2 N-acetyl-D-glucosamine | cytoplasm | 3.2.1.52 | B506_RS00255 | -
UDP-N-Acetylglucosamine Diphosphorylase | N-Acetyl-D-glucosamine 1-phosphate + H+ + UTP → Diphosphate + UDP-N-acetyl-alpha-D-glucosamine(2-) | cytoplasm | 2.7.7.23 | 1217420.3.833_5_4.peg | -
UDP-N-acetylglucosamine 2-epimerase | UDP-N-acetyl-alpha-D-glucosamine(2-) ⇌ UDP-N-acetyl-D-mannosamine | cytoplasm | 5.1.3.14 | B506_RS02415 | -
beta-1,4-N-acetylmannosaminyltransferase | UDP-N-acetyl-D-mannosamine + Undecaprenyl diphospho N-acetyl-glucosamine ⇌ N-Acetyl-beta-D-mannosaminyl-1,4-N-acetyl-D- glucosaminyldiphosphoundecaprenol + H+ + UDP | cytoplasm | 2.4.1.187 | B506_RS02820 or B506_RS07825 | -
UDP-N-acetyl-D-glucosamine 2-epimerase (Hydrolysis) | H2O + UDP-N-acetyl-alpha-D-glucosamine(2-) ⇌ N-acetyl-D-mannosamine + H+ + UDP | cytoplasm | 3.2.1.183, 5.1.3.14, 5.1.3.7 | B506_RS02415 | -
UDP-N-Acetylglucosamine 4-Epimerase | UDP-N-acetyl-alpha-D-glucosamine(2-) ⇌ UDP-N-acetyl-D-galactosamine(2-) | cytoplasm | 5.1.3.7 | B506_RS07730 | -
UDP-N-acetylglucosamine 1-carboxyvinyltransferase (EC 2.5.1.7) | Phosphoenolpyruvate + UDP-N-acetyl-alpha-D-glucosamine(2-) ⇌ phosphate + UDP-N-acetyl-3-O-(1-carboxyvinyl)-D-glucosamine | cytoplasm | 2.5.1.7 | B506_RS04055 | -
UDPgalactopyranose mutase | UDP-D-galactose(2-) → UDP-D-galacto-1,4-furanose | cytoplasm | 5.4.99.9 | B506_RS05785 | -

Genes: B506_RS02105, B506_RS00255, B506_RS03265, 1217420.3.538.peg, B506_RS02820, B506_RS07825, B506_RS02415, B506_RS07730, B506_RS04055, 1217420.3.833_5_4.peg, B506_RS05785